One subsystem of bin_145 (David-Lee86/min-com-choc), a genome-scale metabolic model of an organism or community that the file does not name: 9 reactions and 22 genes.

- L-aspartate + ATP -> L-aspartyl-4-phosphate + ADP in the cytosol. ATP:L-aspartate 4-phosphotransferase, encoded by (bin_145_contig5_69955_70686_+) or (bin_145_contig7_21337_22365_-) or (bin_145_contig10_136_1122_+) or (bin_145_contig25_134055_134630_-) or (bin_145_contig5_68984_69814_+) or (bin_145_contig25_134650_136455_-) or (bin_145_contig5_68248_69018_+) or (bin_145_contig7_21011_21367_-) or (bin_145_contig10_863_1492_+).
- L-aspartate 4-semialdehyde + phosphate + NADP+ <-> L-aspartyl-4-phosphate + NADPH + H+ in the cytosol. L-Aspartate-4-semialdehyde:NADP+ oxidoreductase (phosphorylating), encoded by (bin_145_contig11_27137_28144_+) or (bin_145_contig24_62339_62974_-) or (bin_145_contig24_62997_63449_-).
- pyruvate + L-aspartate 4-semialdehyde -> (2S,4S)-4-hydroxy-2,3,4,5-tetrahydrodipicolinate + H2O + H+ in the cytosol. L-Aspartate-4-semialdehyde hydro-lyase (adding pyruvate and, encoded by (bin_145_contig17_5593_6387_+) or (bin_145_contig14_90915_91793_-).
- (2S,4S)-4-hydroxy-2,3,4,5-tetrahydrodipicolinate + NAD(P)H + H+ -> (S)-2,3,4,5-tetrahydrodipicolinate + NAD(P)+ + H2O in the cytosol. RXN-14014, encoded by (bin_145_contig25_116083_116397_-) or (bin_145_contig25_115580_116071_-).
- H2O + (S)-2,3,4,5-tetrahydrodipicolinate + succinyl-CoA -> N-succinyl-2-amino-6-ketopimelate + coenzyme A in the cytosol. Succinyl-CoA:2,3,4,5-tetrahydropyridine-2,6-dicarboxylate, encoded by (bin_145_contig25_7995_8363_+) or (bin_145_contig25_8309_8818_+).
- L-glutamate + N-succinyl-2-amino-6-ketopimelate -> 2-oxoglutarate + N-succinyl-L,L-2,6-diaminopimelate in the cytosol. N-Succinyl-L-2,6-diaminoheptanedioate:2-ocoglytarate, encoded by (bin_145_contig24_26972_27769_-) or (bin_145_contig24_26518_27000_-).
- H2O + N-succinyl-L,L-2,6-diaminopimelate -> L,L-diaminopimelate + succinate in the cytosol. N-Succinyl-LL-2,6-diaminoheptanedioate amidohydrolase, encoded by bin_145_contig14_83797_84924_+.
- L,L-diaminopimelate -> meso-diaminopimelate in the cytosol. LL-2,6-Diaminoheptanedioate 2-epimerase, encoded by bin_145_contig22_68159_68851_+.
- meso-diaminopimelate + H+ -> L-lysine + CO2 in the cytosol. meso-2,6-Diaminoheptanedioate carboxy-lyase, no gene assigned.

Genes: bin_145_contig24_26972_27769_-, bin_145_contig24_26518_27000_-, bin_145_contig22_68159_68851_+, bin_145_contig5_69955_70686_+, bin_145_contig7_21337_22365_-, bin_145_contig10_136_1122_+, bin_145_contig25_134055_134630_-, bin_145_contig5_68984_69814_+, bin_145_contig25_134650_136455_-, bin_145_contig5_68248_69018_+, bin_145_contig7_21011_21367_-, bin_145_contig10_863_1492_+, bin_145_contig25_116083_116397_-, bin_145_contig25_115580_116071_-, bin_145_contig17_5593_6387_+, bin_145_contig14_90915_91793_-, bin_145_contig14_83797_84924_+, bin_145_contig25_7995_8363_+, bin_145_contig25_8309_8818_+, bin_145_contig11_27137_28144_+, bin_145_contig24_62339_62974_-, bin_145_contig24_62997_63449_-

Subsystem: L-lysine biosynthesis I